Murein Biosynthesis in Achromobacter xylosoxidans
Subsystem of Achromobacter xylosoxidans GCA_001299415.1 (cristalzucsd/Achromobacter_xylosoxidans), a genome-scale metabolic model of Achromobacter xylosoxidans. It holds 14 reactions and 11 genes.
The model file names no subsystems; reactions are grouped by the subsystem or pathway that their identifiers have in BiGG, VMH, KEGG or MetaCyc, so a group may be only a fragment of its pathway.

- 2 Undecaprenyl-diphospho-N-acetylmuramoyl-(N-acetylglucosamine)-L-ala-D-glu-meso-2,6-diaminopimeloyl-D-ala-D-ala [cytoplasm] => 2 H+ [cytoplasm] + Two linked disacharide pentapeptide murein units (uncrosslinked, middle of chain) [periplasm] + 2 Undecaprenyl diphosphate [cytoplasm]. Murein polymerizing transglycosylase, encoded by (G_CUJ88737__46__1 [CUJ88737.1] and G_CUK16902__46__1 [CUK16902.1]) or (G_CUK18755__46__1 [CUK18755.1] and G_CUJ88737__46__1 [CUJ88737.1]) or (G_CUJ93590__46__1 [CUJ93590.1] and G_CUJ88737__46__1 [CUJ88737.1]) or (G_CUK08194__46__1 [CUK08194.1] and G_CUJ88737__46__1 [CUJ88737.1]).
- Two linked disacharide pentapeptide murein units (uncrosslinked, middle of chain) [periplasm] + Undecaprenyl-diphospho-N-acetylmuramoyl-(N-acetylglucosamine)-L-ala-D-glu-meso-2,6-diaminopimeloyl-D-ala-D-ala [cytoplasm] => H+ [cytoplasm] + Undecaprenyl diphosphate [cytoplasm] + Three linked disacharide pentapeptide murein units (uncrosslinked, middle of chain) [periplasm]. Murein polymerizing transglycosylase 2 (three linked units), encoded by (G_CUJ88737__46__1 [CUJ88737.1] and G_CUK16902__46__1 [CUK16902.1]) or (G_CUK18755__46__1 [CUK18755.1] and G_CUJ88737__46__1 [CUJ88737.1]) or (G_CUJ93590__46__1 [CUJ93590.1] and G_CUJ88737__46__1 [CUJ88737.1]) or (G_CUK08194__46__1 [CUK08194.1] and G_CUJ88737__46__1 [CUJ88737.1]).
- Three linked disacharide pentapeptide murein units (uncrosslinked, middle of chain) => Three disacharide linked murein units (pentapeptide crosslinked tetrapeptide (A2pm->D-ala) tetrapeptide corsslinked tetrapeptide (A2pm->D-ala)) (middle of chain) + 2 D-Alanine in the periplasm. Murein crosslinking transpeptidase 1A:(A2pm->D-ala) (periplasm), encoded by (G_CUK09281__46__1 [CUK09281.1] and G_CUJ88762__46__1 [CUJ88762.1] and G_CUK18755__46__1 [CUK18755.1]) or (G_CUK09281__46__1 [CUK09281.1] and G_CUJ88762__46__1 [CUJ88762.1] and G_CUK08194__46__1 [CUK08194.1]).
- H2O + Three disacharide linked murein units (pentapeptide crosslinked tetrapeptide (A2pm->D-ala) tetrapeptide corsslinked tetrapeptide (A2pm->D-ala)) (middle of chain) => D-Alanine + Three disacharide linked murein units (tetrapeptide crosslinked tetrapeptide (A2pm->D-ala) & tetrapeptide corsslinked tetrapeptide (A2pm->D-ala)) (middle of chain) in the periplasm. Murein D,D-carboxypeptidase (murein5px4px4p) (periplasm) (EC 3.4.16.4), encoded by G_CUK23039__46__1 [CUK23039.1] or G_CUK05874__46__1 [CUK05874.1] or G_CUK05874__46__1 [CUK05874.1] or G_CUK09281__46__1 [CUK09281.1].
- Two linked disacharide pentapeptide murein units (uncrosslinked, middle of chain) + H2O => Two linked disacharide pentapeptide and tetrapeptide murein units (uncrosslinked, middle of chain) + D-Alanine in the periplasm. Murein D,D-carboxypeptidase (murein5p5p) (periplasm) (EC 3.4.16.4), encoded by G_CUK23039__46__1 [CUK23039.1] or G_CUK05874__46__1 [CUK05874.1] or G_CUK05874__46__1 [CUK05874.1] or G_CUK09281__46__1 [CUK09281.1].
- H2O + Two linked disacharide pentapeptide and tetrapeptide murein units (uncrosslinked, middle of chain) => Two linked disacharide tetrapeptide murein units (uncrosslinked, middle of chain) + D-Alanine in the periplasm. Murein D,D-carboxypeptidase (murein5p4p) (periplasm) (EC 3.4.16.4), encoded by G_CUK23039__46__1 [CUK23039.1] or G_CUK05874__46__1 [CUK05874.1] or G_CUK05874__46__1 [CUK05874.1] or G_CUK09281__46__1 [CUK09281.1].
- H2O + Two linked disacharide tetrapeptide murein units (uncrosslinked, middle of chain) => D-Alanine + Two linked disacharide tetrapeptide and tripeptide murein units (uncrosslinked, middle of chain) in the periplasm. Murein L,D-carboxypeptidase (murein4p4p) (periplasm) (EC 3.4.17.13), encoded by G_CUJ99189__46__1 [CUJ99189.1] or G_CUK00925__46__1 [CUK00925.1].
- H2O + Two linked disacharide tetrapeptide and tripeptide murein units (uncrosslinked, middle of chain) => Two linked disacharide tripeptide murein units (uncrosslinked, middle of chain) + D-Alanine in the periplasm. Murein L,D-carboxypeptidase (murein4p3p) (periplasm) (EC 3.4.17.13), encoded by G_CUJ99189__46__1 [CUJ99189.1] or G_CUK00925__46__1 [CUK00925.1].
- Two linked disacharide pentapeptide murein units (uncrosslinked, middle of chain) + H2O => D-Alanyl-D-alanine + Two linked disacharide pentapeptide and tripeptide murein units (uncrosslinked, middle of chain) in the periplasm. Murein L,D-carboxypeptidase (murein5p5p) (periplasm) (EC 3.4.17.13), encoded by G_CUJ99189__46__1 [CUJ99189.1] or G_CUK00925__46__1 [CUK00925.1].
- H2O + Two linked disacharide pentapeptide and tripeptide murein units (uncrosslinked, middle of chain) => D-Alanine + Two linked disacharide tetrapeptide and tripeptide murein units (uncrosslinked, middle of chain) in the periplasm. Murein D,D-carboxypeptidase (murein5p3p) (periplasm) (EC 3.4.16.4), encoded by G_CUK23039__46__1 [CUK23039.1] or G_CUK05874__46__1 [CUK05874.1] or G_CUK05874__46__1 [CUK05874.1] or G_CUK09281__46__1 [CUK09281.1].
- Two linked disacharide pentapeptide murein units (uncrosslinked, middle of chain) => Two disacharide linked murein units, pentapeptide crosslinked tetrapeptide (A2pm->D-ala) (middle of chain) + D-Alanine in the periplasm. Murein crosslinking transpeptidase 1A:(A2pm->D-ala) (periplasm), encoded by (G_CUK09281__46__1 [CUK09281.1] and G_CUJ88762__46__1 [CUJ88762.1] and G_CUK18755__46__1 [CUK18755.1]) or (G_CUK09281__46__1 [CUK09281.1] and G_CUJ88762__46__1 [CUJ88762.1] and G_CUK08194__46__1 [CUK08194.1]).
- H2O + Two disacharide linked murein units, pentapeptide crosslinked tetrapeptide (A2pm->D-ala) (middle of chain) => Two disacharide linked murein units, tetrapeptide corsslinked tetrapeptide (A2pm->D-ala) (middle of chain) + D-Alanine in the periplasm. Murein D,D-carboxypeptidase (murein5px4p) (periplasm) (EC 3.4.16.4), encoded by G_CUK23039__46__1 [CUK23039.1] or G_CUK05874__46__1 [CUK05874.1] or G_CUK23039__46__1 [CUK23039.1] or G_CUK23039__46__1 [CUK23039.1].
- H2O + Two disacharide linked murein units, pentapeptide crosslinked tetrapeptide (A2pm->D-ala) (middle of chain) => Two disacharide linked murein units, tripeptide crosslinked tetrapeptide (A2pm->D-ala) (middle of chain) + D-Alanyl-D-alanine in the periplasm. Murein L,D-carboxypeptidase (murein5px4p) (periplasm) (EC 3.4.17.13), encoded by G_CUJ99189__46__1 [CUJ99189.1] or G_CUK00925__46__1 [CUK00925.1].
- H2O + Two disacharide linked murein units, pentapeptide corsslinked tripeptide (A2pm->A2pm) (middle of chain) => D-Alanyl-D-alanine + Two disacharide linked murein units, tripeptide crosslinked tripeptide (A2pm->A2pm) (middle of chain) in the periplasm. Murein L,D-carboxypeptidase (murein5px3p) (periplasm) (EC 3.4.17.13), encoded by G_CUJ99189__46__1 [CUJ99189.1] or G_CUK00925__46__1 [CUK00925.1].

Genes: G_CUK23039__46__1, G_CUK05874__46__1, G_CUJ88737__46__1, G_CUK16902__46__1, G_CUK18755__46__1, G_CUJ93590__46__1, G_CUK08194__46__1, G_CUK09281__46__1, G_CUJ99189__46__1, G_CUK00925__46__1, G_CUJ88762__46__1